Exopolysaccharide biosynthesis - Rhizobium rhizogenes K599
KEGG pathway aro00543
Organism: Rhizobium rhizogenes K599 (Prokaryotes > Bacteria > Alphaproteobacteria > Rhizobium)
The steps and any description are KEGG's general ones. This genome's genes are matched to them by orthology.
Class: Metabolism > Glycan biosynthesis and metabolism

[Genes]
cysE (B0909_05290): serine O-acetyltransferase [K00640; EC 2.3.1.30]
B0909_22140: sugar transferase [K16566]
B0909_17505: glycosyltransferase family 2 protein [K16556; EC 2.4.-.-]
B0909_10325: acyltransferase [K16568]
B0909_20900: acyltransferase [K16568]
B0909_20930: acyltransferase [K16568]
B0909_17510: glycosyltransferase family 2 protein [K16555; EC 2.4.-.-]
B0909_17465: glycosyltransferase family 2 protein [K16564; EC 2.4.-.-]
B0909_17475: glycosyltransferase family 2 protein [K16562; EC 2.4.-.-]
B0909_17485: acyltransferase [K16560]
B0909_17470: polysaccharide pyruvyl transferase family protein [K16563]
